A KEGG organism pathway
Organism: Planctomyces sp. SH-PL14 (Prokaryotes > Bacteria > Planctomycetota > Planctomyces)
Projected from a reference pathway through KEGG orthologs, so not all of it need apply to this organism.

Reaction sequence 1:
Step 1: Ammonia => L-Glutamine. ATP + L-Glutamate + Ammonia <=> ADP + Orthophosphate + L-Glutamine (R00253, EC 6.3.1.2). Catalysed by glutamine synthetase: glnII (VT03_19170), glnA (VT03_03345).
Step 2: L-Glutamine => Carbamoyl phosphate. 2 ATP + L-Glutamine + HCO3- + H2O <=> 2 ADP + Orthophosphate + L-Glutamate + Carbamoyl phosphate (R00575, EC 6.3.5.5). Catalysed by carbamoyl-phosphate synthase large subunit: carB (VT03_27265); carbamoyl-phosphate synthase small subunit: carA (VT03_19020).
Step 3: Carbamoyl phosphate => L-Citrulline. Carbamoyl phosphate + L-Ornithine <=> Orthophosphate + L-Citrulline (R01398, EC 2.1.3.3). Catalysed by ornithine carbamoyltransferase: argF (VT03_27225).
Step 4: L-Citrulline => N-(L-Arginino)succinate. ATP + L-Citrulline + L-Aspartate <=> AMP + Diphosphate + N-(L-Arginino)succinate (R01954, EC 6.3.4.5). Catalysed by argininosuccinate synthase: argG (VT03_24505).
Step 5: N-(L-Arginino)succinate => L-Arginine. N-(L-Arginino)succinate <=> Fumarate + L-Arginine (R01086, EC 4.3.2.1). Catalysed by argininosuccinate lyase: argH (VT03_28575).
Step 6: L-Arginine => CO2 + Ammonia. L-Arginine + 2 H2O <=> L-Ornithine + CO2 + 2 Ammonia (R13308, EC 3.5.3.27). Catalysed by arginine dihydrolase: VT03_12485.

Reaction sequence 2:
Step 1: L-Glutamate => N-Acetyl-L-glutamate. Acetyl-CoA + L-Glutamate <=> CoA + N-Acetyl-L-glutamate (R00259, EC 2.3.1.1). Catalysed by amino-acid N-acetyltransferase: argA (VT03_06450); glutamate N-acetyltransferase / amino-acid N-acetyltransferase: argJ (VT03_30460).
Step 2: N-Acetyl-L-glutamate => N-Acetyl-L-glutamate 5-phosphate. ATP + N-Acetyl-L-glutamate <=> ADP + N-Acetyl-L-glutamate 5-phosphate (R02649, EC 2.7.2.8). Catalysed by acetylglutamate kinase: argB (VT03_01645).
Step 3: N-Acetyl-L-glutamate 5-phosphate => N-Acetyl-L-glutamate 5-semialdehyde. N-Acetyl-L-glutamate 5-semialdehyde + Orthophosphate + NADP+ <=> N-Acetyl-L-glutamate 5-phosphate + NADPH + H+ (R03443, EC 1.2.1.38). Catalysed by N-acetyl-gamma-glutamyl-phosphate reductase: argC (VT03_28960).
Step 4: N-Acetyl-L-glutamate 5-semialdehyde => N-Acetylornithine. N-Acetylornithine + 2-Oxoglutarate <=> N-Acetyl-L-glutamate 5-semialdehyde + L-Glutamate (R02283, EC 2.6.1.11). Catalysed by acetylornithine/N-succinyldiaminopimelate aminotransferase: argD_2 (VT03_29975).
Step 5: N-Acetylornithine <=> L-Ornithine. N-Acetylornithine + L-Glutamate <=> L-Ornithine + N-Acetyl-L-glutamate (R02282, EC 2.3.1.35). Catalysed by glutamate N-acetyltransferase / amino-acid N-acetyltransferase: argJ.

Further reactions:
* L-Glutamate <=> Ammonia. L-Glutamate + NAD+ + H2O <=> 2-Oxoglutarate + Ammonia + NADH + H+ (R00243, EC 1.4.1.3). Catalysed by glutamate dehydrogenase (NAD(P)+): gdhA (VT03_28595).
* L-Glutamate <=> Ammonia. L-Glutamate + NADP+ + H2O <=> 2-Oxoglutarate + Ammonia + NADPH + H+ (R00248, EC 1.4.1.3). Catalysed by glutamate dehydrogenase (NAD(P)+): gdhA.
* L-Glutamine => Ammonia. L-Glutamine + H2O <=> L-Glutamate + Ammonia (R00256, EC 3.5.1.2, 6.3.5.5). Catalysed by carbamoyl-phosphate synthase large subunit: carB; carbamoyl-phosphate synthase small subunit: carA; phosphoribosylformylglycinamidine synthase subunit PurQ / glutaminase: purL_2 (VT03_15505).
* 2-Oxoglutarate => L-Glutamate. L-Aspartate + 2-Oxoglutarate <=> Oxaloacetate + L-Glutamate (R00355, EC 2.6.1.1). Catalysed by aspartate aminotransferase: VT03_01640, patA_1 (VT03_02850).

The pathway described above: Arginine biosynthesis - Planctomyces sp. SH-PL14
KEGG pathway pls00220
Class: Metabolism > Amino acid metabolism

Modules complete in this genome:
* Ornithine biosynthesis, glutamate => ornithine (M00028)
* Arginine biosynthesis, ornithine => arginine (M00844)
* Ornithine-ammonia cycle (M00978)
